# Methane metabolism - Wolbachia endosymbiont of Ostrinia furnacalis
KEGG pathway wex00680
Organism: Wolbachia endosymbiont of Ostrinia furnacalis (Prokaryotes > Bacteria > Alphaproteobacteria > Wolbachia)
The steps and any description are KEGG's general ones. This genome's genes are matched to them by orthology.
Class: Metabolism > Energy metabolism

[Reactions]
  Glycine => L-Serine. 5,10-Methylenetetrahydrofolate + Glycine + H2O <=> Tetrahydrofolate + L-Serine (R00945, EC 2.1.2.1). Catalysed by glycine hydroxymethyltransferase: M1L25_000006.
  2-Phospho-D-glycerate <=> Phosphoenolpyruvate. 2-Phospho-D-glycerate <=> Phosphoenolpyruvate + H2O (R00658, EC 4.2.1.11). Catalysed by enolase 1/2/3: eno (M1L25_000573).
  Oxaloacetate => (S)-Malate. (S)-Malate + NAD+ <=> Oxaloacetate + NADH + H+ (R00342, EC 1.1.1.37). Catalysed by malate dehydrogenase: mdh (M1L25_000115).
  (2R)-3-Sulfolactate => 3-Sulfopyruvate. (2R)-3-Sulfolactate + NAD+ <=> 3-Sulfopyruvate + NADH + H+ (R07136, EC 1.1.1.37). Catalysed by malate dehydrogenase: mdh.
  Glycerone phosphate <=> D-Fructose 1,6-bisphosphate. D-Fructose 1,6-bisphosphate <=> Glycerone phosphate + D-Glyceraldehyde 3-phosphate (R01068, EC 4.1.2.13). Catalysed by fructose-bisphosphate aldolase, class I: M1L25_000258.
  D-Fructose 1,6-bisphosphate => D-Fructose 6-phosphate. D-Fructose 1,6-bisphosphate + H2O <=> D-Fructose 6-phosphate + Orthophosphate (R00762, EC 3.1.3.11). Catalysed by fructose-1,6-bisphosphatase II: glpX (M1L25_000490).
  L-Serine => 5,10-Methylenetetrahydromethanopterin. L-Serine + 5,6,7,8-Tetrahydromethanopterin <=> 5,10-Methylenetetrahydromethanopterin + Glycine + H2O (R09099, EC 2.1.2.1). Catalysed by glycine hydroxymethyltransferase: M1L25_000006.
  2-Phospho-D-glycerate <=> 3-Phospho-D-glycerate (R01518, EC 5.4.2.12). Catalysed by 2,3-bisphosphoglycerate-independent phosphoglycerate mutase: gpmI (M1L25_000967).
